# Caprolactam degradation - Klebsiella pneumoniae 32192
KEGG pathway kpne00930
Organism: Klebsiella pneumoniae 32192 (Prokaryotes > Bacteria > Enterobacteria > Klebsiella)
Derived from the reference map by orthology, which does not show that the pathway is active here.
Class: Metabolism > Xenobiotics biodegradation and metabolism

[Reactions]
* 5-Carboxy-2-pentenoyl-CoA => (3S)-3-Hydroxyadipyl-CoA. 5-Carboxy-2-pentenoyl-CoA + H2O <=> (3S)-3-Hydroxyadipyl-CoA (R06942, EC 4.2.1.17). Catalysed by enoyl-CoA hydratase: KU54_014320; 3-hydroxyacyl-CoA dehydrogenase / enoyl-CoA hydratase / 3-hydroxybutyryl-CoA epimerase: fadJ (KU54_007445); 3-hydroxyacyl-CoA dehydrogenase / enoyl-CoA hydratase / 3-hydroxybutyryl-CoA epimerase / enoyl-CoA isomerase: fadB (KU54_026170).
* (3S)-3-Hydroxyadipyl-CoA => 3-Oxoadipyl-CoA. (3S)-3-Hydroxyadipyl-CoA + NAD+ <=> 3-Oxoadipyl-CoA + NADH + H+ (R06941, EC 1.1.1.35). Catalysed by 3-hydroxyacyl-CoA dehydrogenase / enoyl-CoA hydratase / 3-hydroxybutyryl-CoA epimerase: fadJ; 3-hydroxyacyl-CoA dehydrogenase / enoyl-CoA hydratase / 3-hydroxybutyryl-CoA epimerase / enoyl-CoA isomerase: fadB.
